AGORA2 Escherichia coli O103H2 str CVM9450: Pyrimidine catabolism
Organism: Escherichia coli O103H2 str CVM9450
16 reactions and 18 genes.

- 2-Deoxy-5-hydroxymethylcytidine-5-diphosphate + ATP <=> 2-Deoxy-5-hydroxymethylcytidine-5-triphosphate + ADP in the cytosol. ATP:2-deoxy-5-hydroxymethylcytidine-5-diphosphate phosphotransferase, encoded by WP_000963837.1.
- cytosine + H2O + H+ => Ammonium + uracil in the cytosol. Cytosine Deaminase (EC 3.5.4.1), encoded by WP_001299008.1 or BD93_RS23300. Rhea 20608; KEGG R00974; MetaNetX MNXR96927.
- phosphate + Uridine <=> alpha-D-Ribose 1-phosphate + uracil in the cytosol. Pyrimidine-Nucleoside Phosphorylase (Uracil) (EC 2.4.2.2, 2.4.2.3), encoded by BD93_RS19020 or WP_000045180.1. Rhea 24391; KEGG R01876; MetaNetX MNXR103377.
- dCTP + 2 H2O => dUMP + Ammonium + Diphosphate in the cytosol. dCTP aminohydrolase (dUMP-forming), encoded by BD93_RS12605 or WP_000553544.1. MetaNetX MNXR93919.
- dUMP + H2O => Deoxyuridine + phosphate in the cytosol. 5-Nucleotidase (dUMP) (EC 3.1.3.5, 3.1.3.89), encoded by BD93_RS24455 or BD93_RS25790. Rhea 29358; KEGG R02102; MetaNetX MNXR102028.
- 5,6-dihydrouracil + H2O => N-carbamoyl-beta-alaninate + H+ in the cytosol. Dihydropyrimidinase (5, 6-Dihydrouracil) (EC 3.5.2.2), encoded by BD93_RS19510. Rhea 16124; KEGG R02269; MetaNetX MNXR97432.
- 5,6-dihydrothymine + H2O => 3-Ureidoisobutyrate + H+ in the cytosol. Dihydropyrimidinase (Dihydrothymine) (EC 3.5.2.2), encoded by BD93_RS19510. MetaNetX MNXR97433.
- dUTP + H2O => dUMP + H+ + Diphosphate in the cytosol. DUTP Diphosphatase (EC 3.6.1.-, 3.6.1.23, 3.6.1.9), encoded by (BD93_RS03965 or WP_000976074.1) or (WP_001305111.1 or WP_000892317.1 or BD93_RS10210). Rhea 10251; KEGG R02100; MetaNetX MNXR97822.
- 5-Methylcytosine + H2O + H+ => Ammonium + Thymine in the cytosol. 5-Methylcytosine aminohydrolase (EC 3.5.4.1), encoded by WP_001299008.1 or BD93_RS23300. MetaNetX MNXR83288.
- phosphate + Thymidine <=> 2-Deoxy-D-ribose 1-phosphate + Thymine in the cytosol. Thymidine Phosphorylase (EC 2.4.2.2, 2.4.2.4), encoded by WP_000477808.1 or BD93_RS07820. KEGG R01570; MetaNetX MNXR104887.
- H2O + UMP => phosphate + Uridine in the cytosol. 5-Nucleotidase (UMP) (EC 3.1.3.5), encoded by BD93_RS24455. Rhea 29362; KEGG R00963; MetaNetX MNXR102032.
- dCMP + H2O => Deoxycytidine + phosphate in the cytosol. 5-Nucleotidase (dCMP) (EC 3.1.3.5, 3.1.3.89), encoded by BD93_RS24455. Rhea 29366; KEGG R01664; MetaNetX MNXR102033.
- Deoxycytidine + H2O + H+ => Deoxyuridine + Ammonium in the cytosol. Deoxycytidine Deaminase (EC 3.5.4.5), encoded by (BD93_RS12605 or WP_000553544.1) or BD93_RS07225. Rhea 13436; KEGG R02485; MetaNetX MNXR97207.
- CMP + H2O => Cytidine + phosphate in the cytosol. 5-Nucleotidase (CMP) (EC 3.1.3.5, 3.1.3.91), encoded by BD93_RS24455. Rhea 29370; KEGG R00511; MetaNetX MNXR102034.
- Cytidine + H2O + H+ => Ammonium + Uridine in the cytosol. Cytidine Deaminase (EC 3.5.4.5), encoded by (BD93_RS12605 or WP_000553544.1) or BD93_RS07225. Rhea 16072; KEGG R01878; MetaNetX MNXR97039.
- dTMP + H2O => phosphate + Thymidine in the cytosol. 5-Nucleotidase (dTMP) (EC 3.1.3.35, 3.1.3.5, 3.1.3.89), encoded by BD93_RS24455. Rhea 11083; KEGG R01569; MetaNetX MNXR102035.